Transport, periplasmatic in Escherichia coli O127 H6 str E2348 69 (part 1 of 6)
Subsystem of AGORA2 Escherichia coli O127 H6 str E2348 69, a genome-scale metabolic model of Escherichia coli O127 H6 str E2348 69, version 2.01. It holds 1131 reactions.

1. 1,5-Diaminopentane diffusion extracellular to periplasm (15DAPtex)
   1,5-Diaminopentane [extracellular space] <=> 1,5-Diaminopentane [periplasm]

2. Lysine/Cadaverine antiporter, periplasmatic (CADVtpp)
   1,5-Diaminopentane [cytosol] + H+ [periplasm] + L-lysine [periplasm] <=> 1,5-Diaminopentane [periplasm] + H+ [cytosol] + L-lysine [cytosol]

3. L-lysine reversible transport via proton symport, periplasmatic (LYSt2rpp)
   H+ [periplasm] + L-lysine [periplasm] <=> H+ [cytosol] + L-lysine [cytosol]

4. 1,5-Diaminopentane (cadaverine) export, periplasmatic (15DAPtpp)
   1,5-Diaminopentane [cytosol] => 1,5-Diaminopentane [periplasm]

5. 1-hydroxy S-ibuprofen-glucuronide diffusion extracellular to periplasm (1HIBUPGLU_Stex)
   1-hydroxy S-ibuprofen-glucuronide [extracellular space] <=> 1-hydroxy S-ibuprofen-glucuronide [periplasm]

6. Glucuronate transport in via proton symport (in),1-hydroxy S-ibuprofen-glucuronide, periplasmatic (1HIBUPGLU_St2pp)
   1-hydroxy S-ibuprofen-glucuronide [periplasm] + H+ [periplasm] => 1-hydroxy S-ibuprofen-glucuronide [cytosol] + H+ [cytosol]

7. beta-glucuronidase reaction product export,1-hydroxy S-ibuprofen, periplasmatic (1HIBUP_Stepp)
   1-hydroxy S-ibuprofen [cytosol] => 1-hydroxy S-ibuprofen [periplasm]

8. 1-hydroxy S-ibuprofen diffusion extracellular to periplasm (1HIBUP_Stex)
   1-hydroxy S-ibuprofen [extracellular space] <=> 1-hydroxy S-ibuprofen [periplasm]

9. 1-OH-midazolam-glucuronide diffusion extracellular to periplasm (1HMDGLUCtex)
   1-OH-midazolam-glucuronide [extracellular space] <=> 1-OH-midazolam-glucuronide [periplasm]

10. Glucuronate transport in via proton symport 1-OH-midazolam-glucuronide, periplasmatic (1HMDGLUCt2pp)
   1-OH-midazolam-glucuronide [periplasm] + H+ [periplasm] => 1-OH-midazolam-glucuronide [cytosol] + H+ [cytosol]

11. beta-glucuronidase reaction product export 1-OH-midazolam, periplasmatic (1OHMDZtepp)
   1-OH-midazolam [cytosol] => 1-OH-midazolam [periplasm]

12. 1-OH-midazolam diffusion extracellular to periplasm (1OHMDZtex)
   1-OH-midazolam [extracellular space] <=> 1-OH-midazolam [periplasm]

13. 2-Dehydro-3-deoxy-D-gluconate diffusion extracellular to periplasm (2DDGLCNtex)
   2-Dehydro-3-deoxy-D-gluconate [extracellular space] <=> 2-Dehydro-3-deoxy-D-gluconate [periplasm]

14. 2-dehydro-3-deoxy-D-gluconate transport via proton symport, reversible, periplasmatic (DDGLCNt2rpp)
   2-Dehydro-3-deoxy-D-gluconate [periplasm] + H+ [periplasm] <=> 2-Dehydro-3-deoxy-D-gluconate [cytosol] + H+ [cytosol]

15. 2-Demethylmenaquinone 8 diffusion extracellular to periplasm (2DMMQ8tex)
   2-Demethylmenaquinone 8 [extracellular space] <=> 2-Demethylmenaquinone 8 [periplasm]

16. 2-Demethylmenaquinone 8 uptake via ABC transporter, periplasmatic (2DMMQ8abcpp)
   2-Demethylmenaquinone 8 [periplasm] + ATP [cytosol] + H2O [cytosol] => 2-Demethylmenaquinone 8 [cytosol] + ADP [cytosol] + H+ [cytosol] + phosphate [cytosol]

17. 2-hydroxy-atorvastatin-acyl-glucuronide diffusion extracellular to periplasm (2HATVACIDGLUCtex)
   2-hydroxy-atorvastatin-acyl-glucuronide [extracellular space] <=> 2-hydroxy-atorvastatin-acyl-glucuronide [periplasm]

18. Glucuronate transport in via proton symport 2-hydroxy-atorvastatin-acyl-glucuronide, periplasmatic (2HATVACIDGLUCt2pp)
   2-hydroxy-atorvastatin-acyl-glucuronide [periplasm] + H+ [periplasm] => 2-hydroxy-atorvastatin-acyl-glucuronide [cytosol] + H+ [cytosol]

19. beta-glucuronidase reaction product export 2-hydroxy-atorvastatin-acid / ortho-hydroxy-atorvastatin acid, periplasmatic (2HATVACIDtepp)
   2-hydroxy-atorvastatin-acid / ortho-hydroxy-atorvastatin acid [cytosol] => 2-hydroxy-atorvastatin-acid / ortho-hydroxy-atorvastatin acid [periplasm]

20. 2-hydroxy-atorvastatin-acid / ortho-hydroxy-atorvastatin acid diffusion extracellular to periplasm (2HATVACIDtex)
   2-hydroxy-atorvastatin-acid / ortho-hydroxy-atorvastatin acid [extracellular space] <=> 2-hydroxy-atorvastatin-acid / ortho-hydroxy-atorvastatin acid [periplasm]

21. 2-hydroxy-atorvastatin-lactone-glucuronide diffusion extracellular to periplasm (2HATVLACGLUCtex)
   2-hydroxy-atorvastatin-lactone-glucuronide [extracellular space] <=> 2-hydroxy-atorvastatin-lactone-glucuronide [periplasm]

22. Glucuronate transport in via proton symport 2-hydroxy-atorvastatin-lactone-glucuronide, periplasmatic (2HATVLACGLUCt2pp)
   2-hydroxy-atorvastatin-lactone-glucuronide [periplasm] + H+ [periplasm] => 2-hydroxy-atorvastatin-lactone-glucuronide [cytosol] + H+ [cytosol]

23. beta-glucuronidase reaction product export 2-hydroxy-atorvastatin-lactone / ortho-hydroxy-atorvastatin lactone, periplasmatic (2HATVLACtepp)
   2-hydroxy-atorvastatin-lactone / ortho-hydroxy-atorvastatin lactone [cytosol] => 2-hydroxy-atorvastatin-lactone / ortho-hydroxy-atorvastatin lactone [periplasm]

24. 2-hydroxy-atorvastatin-lactone / ortho-hydroxy-atorvastatin lactone diffusion extracellular to periplasm (2HATVLACtex)
   2-hydroxy-atorvastatin-lactone / ortho-hydroxy-atorvastatin lactone [extracellular space] <=> 2-hydroxy-atorvastatin-lactone / ortho-hydroxy-atorvastatin lactone [periplasm]

25. 2-hydroxy S-ibuprofen-glucuronide diffusion extracellular to periplasm (2HIBUPGLU_Stex)
   2-hydroxy S-ibuprofen-glucuronide [extracellular space] <=> 2-hydroxy S-ibuprofen-glucuronide [periplasm]

26. Glucuronate transport in via proton symport (in),2-hydroxy S-ibuprofen-glucuronide, periplasmatic (2HIBUPGLU_St2pp)
   2-hydroxy S-ibuprofen-glucuronide [periplasm] + H+ [periplasm] => 2-hydroxy S-ibuprofen-glucuronide [cytosol] + H+ [cytosol]

27. beta-glucuronidase reaction product export,2-hydroxy-S-ibuprofen, periplasmatic (2HIBUP_Stepp)
   2-hydroxy-S-ibuprofen [cytosol] => 2-hydroxy-S-ibuprofen [periplasm]

28. 2-hydroxy-S-ibuprofen diffusion extracellular to periplasm (2HIBUP_Stex)
   2-hydroxy-S-ibuprofen [extracellular space] <=> 2-hydroxy-S-ibuprofen [periplasm]

29. 2-Hydroxyphenylacetate diffusion extracellular to periplasm (2HYOXPLACtex)
   2-Hydroxyphenylacetate [extracellular space] <=> 2-Hydroxyphenylacetate [periplasm]

30. 2-Hydroxyphenylacetate transport in via proton symport reversible, periplasmatic (2HYOXPLACt2rpp)
   2-Hydroxyphenylacetate [periplasm] + H+ [periplasm] <=> 2-Hydroxyphenylacetate [cytosol] + H+ [cytosol]

31. 2-Oxobutanoate diffusion extracellular to periplasm (2OBUTtex)
   2-Oxobutanoate [extracellular space] <=> 2-Oxobutanoate [periplasm]

32. 2-Oxobutanoate transport via proton symport, reversible, periplasmatic (2OBUTt2rpp)
   2-Oxobutanoate [periplasm] + H+ [periplasm] <=> 2-Oxobutanoate [cytosol] + H+ [cytosol]

33. 2-Hydroxy Carbamazepine Glucuronide diffusion extracellular to periplasm (2OH_CBZ_GLCtex)
   2-Hydroxy Carbamazepine Glucuronide [extracellular space] <=> 2-Hydroxy Carbamazepine Glucuronide [periplasm]

34. Glucuronate transport in via proton symport 2-Hydroxy Carbamazepine Glucuronide, periplasmatic (2OH_CBZ_GLCt2pp)
   2-Hydroxy Carbamazepine Glucuronide [periplasm] + H+ [periplasm] => 2-Hydroxy Carbamazepine Glucuronide [cytosol] + H+ [cytosol]

35. beta-glucuronidase reaction product export 2-Hydroxycarbamazepine, periplasmatic (2OH_CBZtepp)
   2-Hydroxycarbamazepine [cytosol] => 2-Hydroxycarbamazepine [periplasm]

36. 2-Hydroxycarbamazepine diffusion extracellular to periplasm (2OH_CBZtex)
   2-Hydroxycarbamazepine [extracellular space] <=> 2-Hydroxycarbamazepine [periplasm]

37. 2-Hydroxymetronidazole Glucuronide diffusion extracellular to periplasm (2OH_MTZ_GLCtex)
   2-Hydroxymetronidazole Glucuronide [extracellular space] <=> 2-Hydroxymetronidazole Glucuronide [periplasm]

38. Glucuronate transport in via proton symport 2-Hydroxymetronidazole Glucuronide, periplasmatic (2OH_MTZ_GLCt2pp)
   2-Hydroxymetronidazole Glucuronide [periplasm] + H+ [periplasm] => 2-Hydroxymetronidazole Glucuronide [cytosol] + H+ [cytosol]

39. beta-glucuronidase reaction product export 2-Hydroxymetronidazole, periplasmatic (2OH_MTZtepp)
   2-Hydroxymetronidazole [cytosol] => 2-Hydroxymetronidazole [periplasm]

40. 2-Hydroxymetronidazole diffusion extracellular to periplasm (2OH_MTZtex)
   2-Hydroxymetronidazole [extracellular space] <=> 2-Hydroxymetronidazole [periplasm]

41. 3-hydroxy S-ibuprofen-glucuronide diffusion extracellular to periplasm (3HIBUPGLU_Stex)
   3-hydroxy S-ibuprofen-glucuronide [extracellular space] <=> 3-hydroxy S-ibuprofen-glucuronide [periplasm]

42. Glucuronate transport in via proton symport (in),3-hydroxy S-ibuprofen-glucuronide, periplasmatic (3HIBUPGLU_St2pp)
   3-hydroxy S-ibuprofen-glucuronide [periplasm] + H+ [periplasm] => 3-hydroxy S-ibuprofen-glucuronide [cytosol] + H+ [cytosol]

43. beta-glucuronidase reaction product export,3-hydroxy S-ibuprofen, periplasmatic (3HIBUP_Stepp)
   3-hydroxy S-ibuprofen [cytosol] => 3-hydroxy S-ibuprofen [periplasm]

44. 3-hydroxy S-ibuprofen diffusion extracellular to periplasm (3HIBUP_Stex)
   3-hydroxy S-ibuprofen [extracellular space] <=> 3-hydroxy S-ibuprofen [periplasm]

45. beta-glucuronidase reaction product export 3-methoxy-acetaminophen, periplasmatic (3MEACMPtepp)
   3-methoxy-acetaminophen [cytosol] => 3-methoxy-acetaminophen [periplasm]

46. 3-methoxy-acetaminophen diffusion extracellular to periplasm (3MEACMPtex)
   3-methoxy-acetaminophen [extracellular space] <=> 3-methoxy-acetaminophen [periplasm]

47. 3-Hydroxy Carbamazepine Glucuronide diffusion extracellular to periplasm (3OH_CBZ_GLCtex)
   3-Hydroxy Carbamazepine Glucuronide [extracellular space] <=> 3-Hydroxy Carbamazepine Glucuronide [periplasm]

48. Glucuronate transport in via proton symport 3-Hydroxy Carbamazepine Glucuronide, periplasmatic (3OH_CBZ_GLCt2pp)
   3-Hydroxy Carbamazepine Glucuronide [periplasm] + H+ [periplasm] => 3-Hydroxy Carbamazepine Glucuronide [cytosol] + H+ [cytosol]

49. beta-glucuronidase reaction product export 3-Hydroxycarbamazepine, periplasmatic (3OH_CBZtepp)
   3-Hydroxycarbamazepine [cytosol] => 3-Hydroxycarbamazepine [periplasm]

50. 3-Hydroxycarbamazepine diffusion extracellular to periplasm (3OH_CBZtex)
   3-Hydroxycarbamazepine [extracellular space] <=> 3-Hydroxycarbamazepine [periplasm]

51. 3-Hydroxydesloratadine Glucuronide diffusion extracellular to periplasm (3OH_DLOR_GLCtex)
   3-Hydroxydesloratadine Glucuronide [extracellular space] <=> 3-Hydroxydesloratadine Glucuronide [periplasm]

52. Glucuronate transport in via proton symport 3-Hydroxydesloratadine Glucuronide, periplasmatic (3OH_DLOR_GLCt2pp)
   3-Hydroxydesloratadine Glucuronide [periplasm] + H+ [periplasm] => 3-Hydroxydesloratadine Glucuronide [cytosol] + H+ [cytosol]

53. beta-glucuronidase reaction product export 3-Hydroxydesloratadine, periplasmatic (3OH_DLORtepp)
   3-Hydroxydesloratadine [cytosol] => 3-Hydroxydesloratadine [periplasm]

54. 3-Hydroxydesloratadine diffusion extracellular to periplasm (3OH_DLORtex)
   3-Hydroxydesloratadine [extracellular space] <=> 3-Hydroxydesloratadine [periplasm]

55. 3-Hydroxy N-Desethylamiodarone Glucuronide (3-Hydroxy_MDEA_Glc) (M15) diffusion extracellular to periplasm (3OH_MDEA_GLCtex)
   3-Hydroxy N-Desethylamiodarone Glucuronide (3-Hydroxy_MDEA_Glc) (M15) [extracellular space] <=> 3-Hydroxy N-Desethylamiodarone Glucuronide (3-Hydroxy_MDEA_Glc) (M15) [periplasm]

56. Glucuronate transport in via proton symport 3-Hydroxy N-Desethylamiodarone Glucuronide (3-Hydroxy_MDEA_Glc) (M15), periplasmatic (3OH_MDEA_GLCt2pp)
   3-Hydroxy N-Desethylamiodarone Glucuronide (3-Hydroxy_MDEA_Glc) (M15) [periplasm] + H+ [periplasm] => 3-Hydroxy N-Desethylamiodarone Glucuronide (3-Hydroxy_MDEA_Glc) (M15) [cytosol] + H+ [cytosol]

57. beta-glucuronidase reaction product export 3-Hydroxy N-Desethylamiodarone (3-Hydroxy_MDEA) (M8), periplasmatic (3OH_MDEAtepp)
   3-Hydroxy N-Desethylamiodarone (3-Hydroxy_MDEA) (M8) [cytosol] => 3-Hydroxy N-Desethylamiodarone (3-Hydroxy_MDEA) (M8) [periplasm]

58. 3-Hydroxy N-Desethylamiodarone (3-Hydroxy_MDEA) (M8) diffusion extracellular to periplasm (3OH_MDEAtex)
   3-Hydroxy N-Desethylamiodarone (3-Hydroxy_MDEA) (M8) [extracellular space] <=> 3-Hydroxy N-Desethylamiodarone (3-Hydroxy_MDEA) (M8) [periplasm]

59. 3-Hydroxymorphinan O-Glucuronide diffusion extracellular to periplasm (3OH_MXN_GLCtex)
   3-Hydroxymorphinan O-Glucuronide [extracellular space] <=> 3-Hydroxymorphinan O-Glucuronide [periplasm]

60. Glucuronate transport in via proton symport 3-Hydroxymorphinan O-Glucuronide, periplasmatic (3OH_MXN_GLCt2pp)
   3-Hydroxymorphinan O-Glucuronide [periplasm] + H+ [periplasm] => 3-Hydroxymorphinan O-Glucuronide [cytosol] + H+ [cytosol]

61. beta-glucuronidase reaction product export 3-Hydroxymorphinan, periplasmatic (3OH_MXNtepp)
   3-Hydroxymorphinan [cytosol] => 3-Hydroxymorphinan [periplasm]

62. 3-Hydroxymorphinan diffusion extracellular to periplasm (3OH_MXNtex)
   3-Hydroxymorphinan [extracellular space] <=> 3-Hydroxymorphinan [periplasm]

63. 4-Aminobutanoate diffusion extracellular to periplasm (4ABUTtex)
   4-Aminobutanoate [extracellular space] <=> 4-Aminobutanoate [periplasm]

64. 4-aminobutyrate reversible transport in via proton symport, irreversible, periplasmatic (ABUTt2pp)
   4-Aminobutanoate [periplasm] + H+ [periplasm] => 4-Aminobutanoate [cytosol] + H+ [cytosol]

65. 4-aminobutyrate/glutamate antiport, periplasmatic (GLUABUTt7pp)
   4-Aminobutanoate [cytosol] + L-glutamate [periplasm] <=> 4-Aminobutanoate [periplasm] + L-glutamate [cytosol]

66. 4-Aminobenzoate diffusion extracellular to periplasm (4ABZtex)
   4-Aminobenzoate [extracellular space] <=> 4-Aminobenzoate [periplasm]

67. 4-aminobenzoic acid transport via proton symport, periplasmatic (4ABZt2pp)
   4-Aminobenzoate [periplasm] + H+ [periplasm] => 4-Aminobenzoate [cytosol] + H+ [cytosol]

68. 4-Dehydroxytempol 1-O-Glucuronide diffusion extracellular to periplasm (4DH_TPNO_1GLCtex)
   4-Dehydroxytempol 1-O-Glucuronide [extracellular space] <=> 4-Dehydroxytempol 1-O-Glucuronide [periplasm]

69. Glucuronate transport in via proton symport 4-Dehydroxytempol 1-O-Glucuronide, periplasmatic (4DH_TPNO_1GLCt2pp)
   4-Dehydroxytempol 1-O-Glucuronide [periplasm] + H+ [periplasm] => 4-Dehydroxytempol 1-O-Glucuronide [cytosol] + H+ [cytosol]

70. beta-glucuronidase reaction product export 4-Dehydroxytempol, periplasmatic (4DH_TPNOtepp)
   4-Dehydroxytempol [cytosol] => 4-Dehydroxytempol [periplasm]

71. 4-Dehydroxytempol diffusion extracellular to periplasm (4DH_TPNOtex)
   4-Dehydroxytempol [extracellular space] <=> 4-Dehydroxytempol [periplasm]

72. 4-OH-midazolam-glucuronide diffusion extracellular to periplasm (4HMDGLUCtex)
   4-OH-midazolam-glucuronide [extracellular space] <=> 4-OH-midazolam-glucuronide [periplasm]

73. Glucuronate transport in via proton symport 4-OH-midazolam-glucuronide, periplasmatic (4HMDGLUCt2pp)
   4-OH-midazolam-glucuronide [periplasm] + H+ [periplasm] => 4-OH-midazolam-glucuronide [cytosol] + H+ [cytosol]

74. beta-glucuronidase reaction product export 4-OH-midazolam, periplasmatic (4OHMDZtepp)
   4-OH-midazolam [cytosol] => 4-OH-midazolam [periplasm]

75. 4-OH-midazolam diffusion extracellular to periplasm (4OHMDZtex)
   4-OH-midazolam [extracellular space] <=> 4-OH-midazolam [periplasm]

76. 4-Hydroxydiclofenac Glucuronide diffusion extracellular to periplasm (4OH_DCF_GLCtex)
   4-Hydroxydiclofenac Glucuronide [extracellular space] <=> 4-Hydroxydiclofenac Glucuronide [periplasm]

77. Glucuronate transport in via proton symport 4-Hydroxydiclofenac Glucuronide, periplasmatic (4OH_DCF_GLCt2pp)
   4-Hydroxydiclofenac Glucuronide [periplasm] + H+ [periplasm] => 4-Hydroxydiclofenac Glucuronide [cytosol] + H+ [cytosol]

78. beta-glucuronidase reaction product export 4-Hydroxydiclofenac, periplasmatic (4OH_DCFtepp)
   4-Hydroxydiclofenac [cytosol] => 4-Hydroxydiclofenac [periplasm]

79. 4-Hydroxydiclofenac diffusion extracellular to periplasm (4OH_DCFtex)
   4-Hydroxydiclofenac [extracellular space] <=> 4-Hydroxydiclofenac [periplasm]

80. 4-Hydroxybenzyl Ketoprofen Glucuronide diffusion extracellular to periplasm (4OH_KP_GLCtex)
   4-Hydroxybenzyl Ketoprofen Glucuronide [extracellular space] <=> 4-Hydroxybenzyl Ketoprofen Glucuronide [periplasm]

81. Glucuronate transport in via proton symport 4-Hydroxybenzyl Ketoprofen Glucuronide, periplasmatic (4OH_KP_GLCt2pp)
   4-Hydroxybenzyl Ketoprofen Glucuronide [periplasm] + H+ [periplasm] => 4-Hydroxybenzyl Ketoprofen Glucuronide [cytosol] + H+ [cytosol]

82. beta-glucuronidase reaction product export 4-Hydroxybenzyl Ketoprofen, periplasmatic (4OH_KPtepp)
   4-Hydroxybenzyl Ketoprofen [cytosol] => 4-Hydroxybenzyl Ketoprofen [periplasm]

83. 4-Hydroxybenzyl Ketoprofen diffusion extracellular to periplasm (4OH_KPtex)
   4-Hydroxybenzyl Ketoprofen [extracellular space] <=> 4-Hydroxybenzyl Ketoprofen [periplasm]

84. 4-Hydroxy Levamisole Glucuronide diffusion extracellular to periplasm (4OH_LEVOLE_GLCtex)
   4-Hydroxy Levamisole Glucuronide [extracellular space] <=> 4-Hydroxy Levamisole Glucuronide [periplasm]

85. Glucuronate transport in via proton symport 4-Hydroxy Levamisole Glucuronide, periplasmatic (4OH_LEVOLE_GLCt2pp)
   4-Hydroxy Levamisole Glucuronide [periplasm] + H+ [periplasm] => 4-Hydroxy Levamisole Glucuronide [cytosol] + H+ [cytosol]

86. beta-glucuronidase reaction product export 4-Hydroxy Levamisole (M1), periplasmatic (4OH_LEVOLEtepp)
   4-Hydroxy Levamisole (M1) [cytosol] => 4-Hydroxy Levamisole (M1) [periplasm]

87. 4-Hydroxy Levamisole (M1) diffusion extracellular to periplasm (4OH_LEVOLEtex)
   4-Hydroxy Levamisole (M1) [extracellular space] <=> 4-Hydroxy Levamisole (M1) [periplasm]

88. 4-Hydroxymethamphetamine Glucuronide diffusion extracellular to periplasm (4OH_METH_GLCtex)
   4-Hydroxymethamphetamine Glucuronide [extracellular space] <=> 4-Hydroxymethamphetamine Glucuronide [periplasm]

89. Glucuronate transport in via proton symport 4-Hydroxymethamphetamine Glucuronide, periplasmatic (4OH_METH_GLCt2pp)
   4-Hydroxymethamphetamine Glucuronide [periplasm] + H+ [periplasm] => 4-Hydroxymethamphetamine Glucuronide [cytosol] + H+ [cytosol]

90. beta-glucuronidase reaction product export 4-Hydroxymethamphetamine, periplasmatic (4OH_METHtepp)
   4-Hydroxymethamphetamine [cytosol] => 4-Hydroxymethamphetamine [periplasm]

91. 4-Hydroxymethamphetamine diffusion extracellular to periplasm (4OH_METHtex)
   4-Hydroxymethamphetamine [extracellular space] <=> 4-Hydroxymethamphetamine [periplasm]

92. 4-Hydroxypropranolol Glucuronide diffusion extracellular to periplasm (4OH_PROPL_GLCtex)
   4-Hydroxypropranolol Glucuronide [extracellular space] <=> 4-Hydroxypropranolol Glucuronide [periplasm]

93. Glucuronate transport in via proton symport 4-Hydroxypropranolol Glucuronide, periplasmatic (4OH_PROPL_GLCt2pp)
   4-Hydroxypropranolol Glucuronide [periplasm] + H+ [periplasm] => 4-Hydroxypropranolol Glucuronide [cytosol] + H+ [cytosol]

94. beta-glucuronidase reaction product export 4-Hydroxypropanolol, periplasmatic (4OH_PROPLtepp)
   4-Hydroxypropanolol [cytosol] => 4-Hydroxypropanolol [periplasm]

95. 4-Hydroxypropanolol diffusion extracellular to periplasm (4OH_PROPLtex)
   4-Hydroxypropanolol [extracellular space] <=> 4-Hydroxypropanolol [periplasm]

96. 4-Hydroxy Triazolam Glucuronide diffusion extracellular to periplasm (4OH_TRZ_GLCtex)
   4-Hydroxy Triazolam Glucuronide [extracellular space] <=> 4-Hydroxy Triazolam Glucuronide [periplasm]

97. Glucuronate transport in via proton symport 4-Hydroxy Triazolam Glucuronide, periplasmatic (4OH_TRZ_GLCt2pp)
   4-Hydroxy Triazolam Glucuronide [periplasm] + H+ [periplasm] => 4-Hydroxy Triazolam Glucuronide [cytosol] + H+ [cytosol]

98. beta-glucuronidase reaction product export 4-Hydroxytriazolam, periplasmatic (4OH_TRZtepp)
   4-Hydroxytriazolam [cytosol] => 4-Hydroxytriazolam [periplasm]

99. 4-Hydroxytriazolam diffusion extracellular to periplasm (4OH_TRZtex)
   4-Hydroxytriazolam [extracellular space] <=> 4-Hydroxytriazolam [periplasm]

100. 4-Hydroxyvoriconazole Glucuronide diffusion extracellular to periplasm (4OH_VCZ_GLCtex)
   4-Hydroxyvoriconazole Glucuronide [extracellular space] <=> 4-Hydroxyvoriconazole Glucuronide [periplasm]

101. Glucuronate transport in via proton symport 4-Hydroxyvoriconazole Glucuronide, periplasmatic (4OH_VCZ_GLCt2pp)
   4-Hydroxyvoriconazole Glucuronide [periplasm] + H+ [periplasm] => 4-Hydroxyvoriconazole Glucuronide [cytosol] + H+ [cytosol]

102. beta-glucuronidase reaction product export 4-Hydroxyvoriconazole, periplasmatic (4OH_VCZtepp)
   4-Hydroxyvoriconazole [cytosol] => 4-Hydroxyvoriconazole [periplasm]

103. 4-Hydroxyvoriconazole diffusion extracellular to periplasm (4OH_VCZtex)
   4-Hydroxyvoriconazole [extracellular space] <=> 4-Hydroxyvoriconazole [periplasm]

104. 5-aminosalicylic acid (Mesalamine) diffusion extracellular to periplasm (5ASAtex)
   5-Aminosalicylic Acid (Mesalamine) [extracellular space] <=> 5-Aminosalicylic Acid (Mesalamine) [periplasm]

105. 5-aminosalicylic acid permease, periplasmatic (5ASAppp)
   5-Aminosalicylic Acid (Mesalamine) [periplasm] <=> 5-Aminosalicylic Acid (Mesalamine) [cytosol]

106. 5-Fluorouracil diffusion extracellular to periplasm (5FURAtex)
   5-Fluorouracil [extracellular space] <=> 5-Fluorouracil [periplasm]

107. 5-Fluorouracil transport via Faciliated Diffusion, periplasmatic (5FURAtpp)
   5-Fluorouracil [periplasm] <=> 5-Fluorouracil [cytosol]

108. 5-Methylthioadenosine diffusion extracellular to periplasm (5MTAtex)
   5-Methylthioadenosine [extracellular space] <=> 5-Methylthioadenosine [periplasm]

109. Transport of 5-S-Methyl-5-Thioadenosine, periplasmatic (5MTAtepp)
   5-Methylthioadenosine [periplasm] <=> 5-Methylthioadenosine [cytosol]

110. 5-Methyltetrahydrofolate diffusion extracellular to periplasm (5MTHFtex)
   5-Methyltetrahydrofolate [extracellular space] <=> 5-Methyltetrahydrofolate [periplasm]

111. 5-hydroxy-fluvastatin-glucuronide diffusion extracellular to periplasm (5OHFVSGLUtex)
   5-hydroxy-fluvastatin-glucuronide [extracellular space] <=> 5-hydroxy-fluvastatin-glucuronide [periplasm]

112. Glucuronate transport in via proton symport 5-hydroxy-fluvastatin-glucuronide, periplasmatic (5OHFVSGLUt2pp)
   5-hydroxy-fluvastatin-glucuronide [periplasm] + H+ [periplasm] => 5-hydroxy-fluvastatin-glucuronide [cytosol] + H+ [cytosol]

113. beta-glucuronidase reaction product export 5-hydroxy-fluvastatin, periplasmatic (5OHFVStepp)
   5-hydroxy-fluvastatin [cytosol] => 5-hydroxy-fluvastatin [periplasm]

114. 5-hydroxy-fluvastatin diffusion extracellular to periplasm (5OHFVStex)
   5-hydroxy-fluvastatin [extracellular space] <=> 5-hydroxy-fluvastatin [periplasm]

115. 5-Hydroxy-Sulfapyridine-O-Glucuronide diffusion extracellular to periplasm (5OH_SULFP_GLCtex)
   5-Hydroxy-Sulfapyridine-O-Glucuronide [extracellular space] <=> 5-Hydroxy-Sulfapyridine-O-Glucuronide [periplasm]

116. Glucuronate transport in via proton symport 5-Hydroxy-Sulfapyridine-O-Glucuronide, periplasmatic (5OH_SULFP_GLCt2pp)
   5-Hydroxy-Sulfapyridine-O-Glucuronide [periplasm] + H+ [periplasm] => 5-Hydroxy-Sulfapyridine-O-Glucuronide [cytosol] + H+ [cytosol]

117. beta-glucuronidase reaction product export 5-Hydroxy-Sulfapyridine, periplasmatic (5OH_SULFPtepp)
   5-Hydroxy-Sulfapyridine [cytosol] => 5-Hydroxy-Sulfapyridine [periplasm]

118. 5-Hydroxy-Sulfapyridine diffusion extracellular to periplasm (5OH_SULFPtex)
   5-Hydroxy-Sulfapyridine [extracellular space] <=> 5-Hydroxy-Sulfapyridine [periplasm]

119. 6-beta-OH-gliclazide-glucuronide diffusion extracellular to periplasm (6BHGLZGLCtex)
   6-beta-OH-gliclazide-glucuronide [extracellular space] <=> 6-beta-OH-gliclazide-glucuronide [periplasm]

120. Glucuronate transport in via proton symport 6-beta-OH-gliclazide-glucuronide, periplasmatic (6BHGLZGLCt2pp)
   6-beta-OH-gliclazide-glucuronide [periplasm] + H+ [periplasm] => 6-beta-OH-gliclazide-glucuronide [cytosol] + H+ [cytosol]

121. beta-glucuronidase reaction product export 6-beta-OH-gliclazide, periplasmatic (6BHGLZtepp)
   6-beta-OH-gliclazide [cytosol] => 6-beta-OH-gliclazide [periplasm]

122. 6-beta-OH-gliclazide diffusion extracellular to periplasm (6BHGLZtex)
   6-beta-OH-gliclazide [extracellular space] <=> 6-beta-OH-gliclazide [periplasm]

123. 6-hydroxy-fluvastatin-glucuronide diffusion extracellular to periplasm (6OHFVSGLUtex)
   6-hydroxy-fluvastatin-glucuronide [extracellular space] <=> 6-hydroxy-fluvastatin-glucuronide [periplasm]

124. Glucuronate transport in via proton symport 6-hydroxy-fluvastatin-glucuronide, periplasmatic (6OHFVSGLUt2pp)
   6-hydroxy-fluvastatin-glucuronide [periplasm] + H+ [periplasm] => 6-hydroxy-fluvastatin-glucuronide [cytosol] + H+ [cytosol]

125. beta-glucuronidase reaction product export 6-hydroxy-fluvastatin, periplasmatic (6OHFVStepp)
   6-hydroxy-fluvastatin [cytosol] => 6-hydroxy-fluvastatin [periplasm]

126. 6-hydroxy-fluvastatin diffusion extracellular to periplasm (6OHFVStex)
   6-hydroxy-fluvastatin [extracellular space] <=> 6-hydroxy-fluvastatin [periplasm]

127. 7-beta-OH-gliclazide-glucuronide diffusion extracellular to periplasm (7BHGLZGLCtex)
   7-beta-OH-gliclazide-glucuronide [extracellular space] <=> 7-beta-OH-gliclazide-glucuronide [periplasm]

128. Glucuronate transport in via proton symport (in),7-beta-OH-gliclazide-glucuronide, periplasmatic (7BHGLZGLCt2pp)
   7-beta-OH-gliclazide-glucuronide [periplasm] + H+ [periplasm] => 7-beta-OH-gliclazide-glucuronide [cytosol] + H+ [cytosol]

129. beta-glucuronidase reaction product export,7-beta-OH-gliclazide, periplasmatic (7BHGLZtepp)
   7-beta-OH-gliclazide [cytosol] => 7-beta-OH-gliclazide [periplasm]

130. 7-beta-OH-gliclazide diffusion extracellular to periplasm (7BHGLZtex)
   7-beta-OH-gliclazide [extracellular space] <=> 7-beta-OH-gliclazide [periplasm]

131. 7-Dehydrochenodeoxycholate diffusion extracellular to periplasm (7DHCDCHOLtex)
   7-Dehydrochenodeoxycholate [extracellular space] <=> 7-Dehydrochenodeoxycholate [periplasm]

132. 3alpha,12alpha-Dihydroxy-7-oxo-5beta-cholanate diffusion extracellular to periplasm (7OCHOLATEtex)
   3alpha,12alpha-Dihydroxy-7-oxo-5beta-cholanate [extracellular space] <=> 3alpha,12alpha-Dihydroxy-7-oxo-5beta-cholanate [periplasm]

133. Bile acid transport, 7-Dehydrocholate, periplasmatic (BIACt4pp)
   3alpha,12alpha-Dihydroxy-7-oxo-5beta-cholanate [periplasm] + H+ [periplasm] <=> 3alpha,12alpha-Dihydroxy-7-oxo-5beta-cholanate [cytosol] + H+ [cytosol]

134. 7-hydroxy-Efavirenz Glucuronide diffusion extracellular to periplasm (7OH_EFV_GLCtex)
   7-hydroxy-Efavirenz Glucuronide [extracellular space] <=> 7-hydroxy-Efavirenz Glucuronide [periplasm]

135. Glucuronate transport in via proton symport 7-hydroxy-Efavirenz Glucuronide, periplasmatic (7OH_EFV_GLCt2pp)
   7-hydroxy-Efavirenz Glucuronide [periplasm] + H+ [periplasm] => 7-hydroxy-Efavirenz Glucuronide [cytosol] + H+ [cytosol]

136. beta-glucuronidase reaction product export 7-hydroxy-Efavirenz, periplasmatic (7OH_EFVtepp)
   7-hydroxy-Efavirenz [cytosol] => 7-hydroxy-Efavirenz [periplasm]

137. 7-hydroxy-Efavirenz diffusion extracellular to periplasm (7OH_EFVtex)
   7-hydroxy-Efavirenz [extracellular space] <=> 7-hydroxy-Efavirenz [periplasm]

138. 8,14-Dihydroxyefavirenz Glucuronide diffusion extracellular to periplasm (814DIOH_EFV_GLCtex)
   8,14-Dihydroxyefavirenz Glucuronide [extracellular space] <=> 8,14-Dihydroxyefavirenz Glucuronide [periplasm]

139. Glucuronate transport in via proton symport 8 14-Dihydroxyefavirenz Glucuronide, periplasmatic (814DIOH_EFV_GLCt2pp)
   8,14-Dihydroxyefavirenz Glucuronide [periplasm] + H+ [periplasm] => 8,14-Dihydroxyefavirenz Glucuronide [cytosol] + H+ [cytosol]

140. beta-glucuronidase reaction product export 8 14-Dihydroxyefavirenz, periplasmatic (814DIOH_EFVtepp)
   8,14-Dihydroxyefavirenz [cytosol] => 8,14-Dihydroxyefavirenz [periplasm]

141. 8,14-Dihydroxyefavirenz diffusion extracellular to periplasm (814DIOH_EFVtex)
   8,14-Dihydroxyefavirenz [extracellular space] <=> 8,14-Dihydroxyefavirenz [periplasm]

142. 8-hydroxy-Efavirenz Glucuronide diffusion extracellular to periplasm (8OH_EFV_GLCtex)
   8-hydroxy-Efavirenz Glucuronide [extracellular space] <=> 8-hydroxy-Efavirenz Glucuronide [periplasm]

143. Glucuronate transport in via proton symport 8-hydroxy-Efavirenz Glucuronide, periplasmatic (8OH_EFV_GLCt2pp)
   8-hydroxy-Efavirenz Glucuronide [periplasm] + H+ [periplasm] => 8-hydroxy-Efavirenz Glucuronide [cytosol] + H+ [cytosol]

144. beta-glucuronidase reaction product export 8-hydroxy-Efavirenz, periplasmatic (8OH_EFVtepp)
   8-hydroxy-Efavirenz [cytosol] => 8-hydroxy-Efavirenz [periplasm]

145. 8-hydroxy-Efavirenz diffusion extracellular to periplasm (8OH_EFVtex)
   8-hydroxy-Efavirenz [extracellular space] <=> 8-hydroxy-Efavirenz [periplasm]

146. N-Acetyl-5-Aminosalicylic Acid permease, periplasmatic (AC5ASAppp)
   N-Acetyl-5-Aminosalicylic Acid [cytosol] <=> N-Acetyl-5-Aminosalicylic Acid [periplasm]

147. N-Acetyl-5-Aminosalicylic Acid diffusion extracellular to periplasm (AC5ASAtex)
   N-Acetyl-5-Aminosalicylic Acid [extracellular space] <=> N-Acetyl-5-Aminosalicylic Acid [periplasm]

148. acetoacetate diffusion extracellular to periplasm (ACACtex)
   Acetoacetate [extracellular space] <=> Acetoacetate [periplasm]

149. Acetoacetate Transport via Proton Symport, periplasmatic (ACACt2pp)
   Acetoacetate [periplasm] + H+ [periplasm] <=> Acetoacetate [cytosol] + H+ [cytosol]

150. acetaldehyde diffusion extracellular to periplasm (ACALDtex)
   Acetaldehyde [extracellular space] <=> Acetaldehyde [periplasm]

151. Acetaldehyde Reversible Transport, periplasmatic (ACALDtpp)
   Acetaldehyde [periplasm] <=> Acetaldehyde [cytosol]

152. N-acetyl-D-glucosamine diffusion extracellular to periplasm (ACGAMtex)
   N-acetyl-D-glucosamine [extracellular space] <=> N-acetyl-D-glucosamine [periplasm]

153. N-Acetyl-D-glucosamine transport via PEP:Pyr PTS, periplasmatic (ACGAptspp)
   N-acetyl-D-glucosamine [periplasm] + Phosphoenolpyruvate [cytosol] => N-acetyl-D-glucosamine 6-phosphate(2-) [cytosol] + Pyruvate [cytosol]

154. N-Acetylisoniazid permease, periplasmatic (ACISNZDppp)
   N-Acetylisoniazid [cytosol] <=> N-Acetylisoniazid [periplasm]

155. N-Acetylisoniazid diffusion extracellular to periplasm (ACISNZDtex)
   N-Acetylisoniazid [extracellular space] <=> N-Acetylisoniazid [periplasm]

156. Acetaminophen glucuronide diffusion extracellular to periplasm (ACMPGLUtex)
   Acetaminophen glucuronide [extracellular space] <=> Acetaminophen glucuronide [periplasm]

157. Glucuronate transport in via proton symport Acetaminophen glucuronide, periplasmatic (ACMPGLUt2pp)
   Acetaminophen glucuronide [periplasm] + H+ [periplasm] => Acetaminophen glucuronide [cytosol] + H+ [cytosol]

158. Acetaminophen Glucuronide diffusion extracellular to periplasm (ACMP_GLCtex)
   Acetaminophen Glucuronide [extracellular space] <=> Acetaminophen Glucuronide [periplasm]

159. Glucuronate transport in via proton symport Acetaminophen Glucuronide, periplasmatic (ACMP_GLCt2pp)
   Acetaminophen Glucuronide [periplasm] + H+ [periplasm] => Acetaminophen Glucuronide [cytosol] + H+ [cytosol]

160. beta-glucuronidase reaction product export Acetaminophen, periplasmatic (ACMPtepp)
   acetaminophen/ paracetamol [cytosol] => acetaminophen/ paracetamol [periplasm]

161. acetaminophen/ paracetamol diffusion extracellular to periplasm (ACMPtex)
   acetaminophen/ paracetamol [extracellular space] <=> acetaminophen/ paracetamol [periplasm]

162. Acetyl 4-Aminobenzoylglycine Glucuronide diffusion extracellular to periplasm (AC_AMN_B_GLY_GLCtex)
   Acetyl 4-Aminobenzoylglycine Glucuronide [extracellular space] <=> Acetyl 4-Aminobenzoylglycine Glucuronide [periplasm]

163. Glucuronate transport in via proton symport Acetyl 4-Aminobenzoylglycine Glucuronide, periplasmatic (AC_AMN_B_GLY_GLCt2pp)
   Acetyl 4-Aminobenzoylglycine Glucuronide [periplasm] + H+ [periplasm] => Acetyl 4-Aminobenzoylglycine Glucuronide [cytosol] + H+ [cytosol]

164. beta-glucuronidase reaction product export Acetyl 4-Aminobenzoylglycine, periplasmatic (AC_AMN_B_GLYtepp)
   Acetyl 4-Aminobenzoylglycine [cytosol] => Acetyl 4-Aminobenzoylglycine [periplasm]

165. Acetyl 4-Aminobenzoylglycine diffusion extracellular to periplasm (AC_AMN_B_GLYtex)
   Acetyl 4-Aminobenzoylglycine [extracellular space] <=> Acetyl 4-Aminobenzoylglycine [periplasm]

166. acetate diffusion extracellular to periplasm (ACtex)
   Acetate [extracellular space] <=> Acetate [periplasm]

167. acetate transporter, periplasmatic (ACtrpp)
   Acetate [periplasm] <=> Acetate [cytosol]

168. Adenosine diffusion extracellular to periplasm (ADNtex)
   Adenosine [extracellular space] <=> Adenosine [periplasm]

169. Adenosine Transport Cnt3, periplasmatic (ADNCNT3tcpp)
   Adenosine [periplasm] + H+ [periplasm] <=> Adenosine [cytosol] + H+ [cytosol]

170. Adenosylcobalamin diffusion extracellular to periplasm (ADOCBLtex)
   Adenosylcobalamin [extracellular space] <=> Adenosylcobalamin [periplasm]

171. Adenosylcobalamin transport via ABC system, periplasmatic (ADOCBLabcpp)
   Adenosylcobalamin [periplasm] + ATP [cytosol] + H2O [cytosol] => Adenosylcobalamin [cytosol] + ADP [cytosol] + H+ [cytosol] + phosphate [cytosol]

172. Release of B12 by SIMPle Diffusion, periplasmatic (CBLTDepp)
   Adenosylcobalamin [cytosol] => Adenosylcobalamin [periplasm]

173. 2-Oxoglutarate diffusion extracellular to periplasm (AKGtex)
   2-Oxoglutarate [extracellular space] <=> 2-Oxoglutarate [periplasm]